1122992.3 (emmamglass/bacterialvaginosis_interactions): Porphyrin and chlorophyll metabolism
Organism: Hoylesella timonensis 4401737 = DSM 22865 = JCM 15640
15 reactions and 22 genes.
The model file names no subsystems; reactions are grouped by the subsystem or pathway that their identifiers have in BiGG, VMH, KEGG or MetaCyc, so a group may be only a fragment of its pathway.
Identifiers like pro:HMPREF0669_01837 are KEGG genes, often of other species, which seem to stand in for this genome's matching genes.

- Co2+ + Hydrogenobyrinate diamide + H2O + ATP ⇌ Cob(II)yrinate diamide + ADP + Phosphate + 5 H+ in the cytosol. Hydrogenobyrinic-Acid-A,C-Diamide:Cobalt Cobalt-Ligase (Adp-Forming) (EC 6.6.1.2), encoded by pro:HMPREF0669_01837.
- S-Adenosyl-L-methionine + Cobalt-precorrin 5B ⇌ S-Adenosyl-homocysteine + Cobalt-precorrin 6 + H+ in the cytosol. S-Adenosyl-L-Methionine:Cobalt-Precorrin-5B (C1)-Methyltransferase (EC 2.1.1.195), encoded by fpra:CG447_11805 or pth:PTH_0951.
- 2 S-Adenosyl-L-methionine + UroporphyrinogenIII ⇌ Precorrin 2 + 2 S-Adenosyl-homocysteine + H+ in the cytosol. Uroporphyrinogen Methyltransferase (EC 2.1.1.107), encoded by dml:Dmul_38310.
- Hydroxymethylbilane ⇌ UroporphyrinogenIII + H2O in the cytosol. Hydroxymethylbilane hydro-lyase(cyclizing) (EC 4.2.1.75), encoded by ial:IALB_0540 or bhl:Bache_2772 or peo:AS203_12155 or dml:Dmul_38310.
- 4 Fe2+ + O2 + 4 H+ ⇌ 4 fe3 + 2 H2O in the cytosol. Ferroxidase, Iron Ii:Oxygen Oxidoreductase (EC 1.16.3.1), encoded by saci:Sinac_7157.
- Dimethylbenzimidazole + Nicotinate ribonucleotide ⇌ Niacin + alpha-Ribazole 5'-phosphate + H+ in the cytosol. CobT (EC 2.4.2.21), encoded by haxi:HAALTHF_42550n or bpl:BURPS1106A_1037.
- CoproporphyrinogenIII + 2 S-Adenosyl-L-methionine ⇌ ProtoporphyrinogenIX + 2 CO2 + 2 L-Methionine + 2 5'-Deoxyadenosine in the cytosol. Coproporphyrinogen-Iii:S-Adenosyl-L-Methionine Oxidoreductase(Decarboxylating) (EC 1.3.98.3, 1.3.99.22), encoded by pro:HMPREF0669_01734 or dys:G7050_03970.
- 3 O2 + 2 ProtoporphyrinogenIX ⇌ 6 H2O + 2 Protoporphyrin in the cytosol. Protoporphyrinogen Oxidase (Ppox) (EC 1.3.3.4), encoded by peo:AS203_10070.
- Mg + Protoporphyrin + H2O + ATP ⇌ Mg-protoporphyrin IX + ADP + Phosphate + 3 H+ in the cytosol. Magnesium-protoporphyrin IX chelatase (EC 6.6.1.1), encoded by paut:Pdca_14000 or mka:MK0192 or nvr:FEJ81_12535 or lfs:HFV01_07965.
- 3 O2 + ProtoporphyrinogenIX ⇌ 3 H2O2 + Protoporphyrin in the cytosol. Protoporphyrinogen Oxidase (EC 1.3.3.4), no gene assigned.
- Cobinamide + ATP ⇌ Adenosyl cobinamide + Triphosphate in the cytosol. ATP:cobinamide Cobeta-adenosyltransferase (EC 2.5.1.17), encoded by peo:AS203_10665.
- Cob(I)yrinate diamide + ATP ⇌ Adenosyl cobyrinate diamide + Triphosphate in the cytosol. ATP:cob(I)yrinic acid-a,c-diamide Cobeta-adenosyltransferase (EC 2.5.1.17), encoded by peo:AS203_10665.
- Cbl + ATP ⇌ Calomide + Triphosphate in the cytosol. Atp:Cob(I)Alamin Co-Beta-Adenosyltransferase (EC 2.5.1.17), encoded by peo:AS203_10665.
- L-Threonine phosphate + H+ → (R)-1-Aminopropan-2-yl phosphate + CO2 in the cytosol. L-threonine-O-3-phosphate carboxy-lyase (EC 4.1.1.81), encoded by lut:Lupro_03140.
- Sirohydrochlorin + Co2+ ⇌ Cobalt-precorrin 2 + 2 H+ in the cytosol. Anaerobic Cobalt Chelatase (EC 4.99.1.3), encoded by lgo:JCM16774_2166 or mmx:MmarC6_0786 or kal:KALB_1452.